AGORA2 Staphylococcus aureus subsp aureus 091751: Folate metabolism
Organism: Staphylococcus aureus subsp aureus 091751
23 reactions and 17 genes.

reaction | equation | compartment | EC | gene rule | PMID
4-amino-4-deoxychorismate synthase | chorismate + L-glutamine -> 4-amino-4-deoxychorismate + L-glutamate | cytosol | 2.6.1.85 | 1137129.3.963_21.peg or 1137129.3.964_22.peg | -
4-aminobenzoate synthase | 4-amino-4-deoxychorismate -> 4-Aminobenzoate + H+ + Pyruvate | cytosol | 4.1.3.38 | 1137129.3.964_22.peg or 1137129.3.965.peg | -
dihydropteroate synthase | 2-Amino-4-hydroxy-6-hydroxymethyl-7,8-dihydropteridine + 4-Aminobenzoate -> Dihydropteroate + H2O | cytosol | 2.5.1.15 | S091751_RS08905 | -
dihydrofolate synthase | ATP + Dihydropteroate + L-glutamate -> ADP + 7,8-Dihydrofolate + H+ + phosphate | cytosol | 6.3.2.12 | 1137129.3.1017_11_19.peg | -
dihydrofolate reductase | 7,8-Dihydrofolate + NADP+ <-> Folate + NADPH | cytosol | 1.5.1.3 | S091751_RS11080 | -
Dihydrofolate Reductase | 7,8-Dihydrofolate + H+ + NADPH <-> NADP+ + 5,6,7,8-Tetrahydrofolate | cytosol | 1.5.1.3 | 1137129.3.1342_12.peg | -
TetrahydrofolateL-glutamate gamma-ligase (ADP-forming) | ATP + L-glutamate + 5,6,7,8-Tetrahydrofolate -> ADP + H+ + phosphate + Tetrahydrofolyl-[Glu](2) | cytosol | 6.3.2.17 | 1137129.3.1017_11_19.peg | -
dihydropteroate synthase | 2-Amino-4-hydroxy-6-hydroxymethyl-7,8-dihydropteridine diphosphate + 4-Aminobenzoate -> Dihydropteroate + Diphosphate | cytosol | 2.5.1.15 | 1137129.3.894.peg | -
Folylpolyglutamate Synthetase (10Fthf) | 10-Formyltetrahydrofolate + ATP + 4 L-glutamate -> 10-formyltetrahydrofolate-[Glu](5) + ADP + 3 H2O + H+ + phosphate | cytosol | 6.3.2.17 | S091751_RS09470 and S091751_RS09470 | -
alkaline phosphatase (Dihydroneopterin) | 7,8-dihydroneopterin 3-triphosphate(4-) + 3 H2O -> Dihydroneopterin + 2 H+ + 3 phosphate | cytosol | 3.1.3.1 | S091751_RS05350 | -
dihydroneopterin aldolase | Dihydroneopterin -> 2-Amino-4-hydroxy-6-hydroxymethyl-7,8-dihydropteridine + glycolaldehyde | cytosol | 4.1.2.25 | 1137129.3.893_7.peg | -
2-amino-4-hydroxy-6-hydroxymethyldihydropteridine diphosphokinase | 2-Amino-4-hydroxy-6-hydroxymethyl-7,8-dihydropteridine + ATP -> 2-Amino-4-hydroxy-6-hydroxymethyl-7,8-dihydropteridine diphosphate + AMP + H+ | cytosol | 2.7.6.3 | 1137129.3.892.peg | -
Meso-diaminopimelate D-dehydrogenase | meso-2,6-Diaminoheptanedioate + H2O + NADP+ <-> H+ + L-2-Amino-6-oxopimelate + NADPH + Ammonium | cytosol | 1.4.1.16 | 1137129.3.1367.peg | -
Dihydroneopterin triphosphate pyrophosphatase | 7,8-dihydroneopterin 3-triphosphate(4-) + H2O -> Dihydroneopterin monophosphate + H+ + Diphosphate | cytosol | 3.6.1.- | - | -
Dihydroneopterin monophosphate dephosphorylase | Dihydroneopterin monophosphate + H2O -> Dihydroneopterin + phosphate | cytosol | 3.6.1.- | - | -
5-Formethyltetrahydrofolate Cyclo-Ligase | 5-formyltetrahydrofolate(2-) + ATP -> ADP + 5,10-Methenyltetrahydrofolate + phosphate | cytosol | 6.3.3.2 | S091751_RS06940 | -
Methenyltetrahydrofolate Cyclohydrolase | H2O + 5,10-Methenyltetrahydrofolate <-> 10-Formyltetrahydrofolate + H+ | cytosol | 3.5.4.9 | S091751_RS13045 and S091751_RS13045 | -
Methylenetetrahydrofolate Dehydrogenase (NADP) | 5,10-Methylenetetrahydrofolate + NADP+ <-> 5,10-Methenyltetrahydrofolate + NADPH | cytosol | 1.5.1.5 | S091751_RS13045 and S091751_RS13045 | -
methylenetetrahydrofolate reductase NADPH2 | 5-Methyltetrahydrofolate + NADP+ <-> 2 H+ + 5,10-Methylenetetrahydrofolate + NADPH | cytosol | 1.5.1.20 | S091751_RS08640 | -
GTP 7, 8-8, 9-Dihydrolase | GTP + H2O -> Formamidopyrimidine nucleoside triphosphate | cytosol | 3.5.4.16 | S091751_RS04635 | -
Formamidopyrimidine Nucleoside Triphosphate 7, 8-8, 9-Dihydrolase | Formamidopyrimidine nucleoside triphosphate + H2O -> 2,5-Diaminopyrimidine nucleoside triphosphate + Formate + H+ | cytosol | 3.5.4.16 | S091751_RS04635 | -
GTP 7, 8-8, 9-Dihydrolase | 2,5-Diaminopyrimidine nucleoside triphosphate -> 2,5-Diamino-6-(5-triphosphoryl-3,4-trihydroxy-2-oxopentyl)- amino-4-oxopyrimidine | cytosol | 3.5.4.16 | S091751_RS04635 | -
2-Amino-4-Hydroxy-6- (Erythro-1, 2, 3-Trihydroxypropyl) Dihydropteridine Triphosphate 7, 8-8, 9-Dihydrolase | 7,8-dihydroneopterin 3-triphosphate(4-) + H2O -> 2,5-Diamino-6-(5-triphosphoryl-3,4-trihydroxy-2-oxopentyl)- amino-4-oxopyrimidine | cytosol | 3.5.4.16 | S091751_RS04635 | -